Pathway: Phosphotransferase system (PTS) - Staphylococcus aureus RF122
KEGG pathway sab02060
Organism: Staphylococcus aureus RF122 (Prokaryotes > Bacteria > Bacilli > Staphylococcus)
Projected from a reference pathway through KEGG orthologs, so not all of it need apply to this organism.
Class: Environmental Information Processing > Membrane transport

Interactions and regulation (reference wiring, genes placed by orthology)
- Key: -> activation, -| inhibition, => induced expression, =| repressed expression, --- binding, -+- dissociation, ..> indirect effect, -/- lost interaction, ... state change.
- ptsI -> ptsH (phosphorylation)
- ptsH -> SAB1277c [crr]; SAB1584c [nagE]; the complex of SAB0181c [malX] + SAB1277c [crr]; scrA/SAB0132 [scrA]; the complex of SAB0423 [treB] + SAB1277c [crr]; the complex of lacE + lacF; mtlF/mtlA; the complex of SAB0185 [gatB] + SAB0186 [gatC] + SAB0184 [gatA]; the complex of SAB0278c [ulaA] + SAB0280c [ulaC] + SAB0279c [ulaB]; glcA/glcB; SAB2516 [manP] (phosphorylation)
- SAB1277c [crr] is linked to D-Glucose 6-phosphate (relation type not given)
- glcA/glcB is linked to D-Glucose 6-phosphate (relation type not given)
- SAB1584c [nagE] is linked to N-Acetyl-D-glucosamine 6-phosphate (relation type not given)
- The complex of SAB0181c [malX] + SAB1277c [crr] is linked to Maltose 6'-phosphate/D-Glucose 6-phosphate (relation type not given)
- scrA/SAB0132 [scrA] is linked to Sucrose 6-phosphate (relation type not given)
- SAB1277c [crr] is linked to Arbutin 6-phosphate/Salicin 6-phosphate/6-Phospho-beta-D-glucosyl-(1,4)-D-glucose (relation type not given)
- SAB1277c [crr] is linked to N-Acetylmuramic acid 6-phosphate (relation type not given)
- The complex of SAB0423 [treB] + SAB1277c [crr] is linked to alpha,alpha'-Trehalose 6-phosphate (relation type not given)
- The complex of SAB0185 [gatB] + SAB0186 [gatC] + SAB0184 [gatA] is linked to Galactitol 1-phosphate (relation type not given)
- SAB2516 [manP] -> D-Mannose 6-phosphate (phosphorylation)
- mtlF/mtlA is linked to D-Mannitol 1-phosphate (relation type not given)
- The complex of lacE + lacF is linked to Lactose 6'-phosphate (relation type not given)
- The complex of SAB0278c [ulaA] + SAB0280c [ulaC] + SAB0279c [ulaB] is linked to L-Ascorbate 6-phosphate (relation type not given)
- ptsH -> fruA (phosphorylation)
- D-Glucose is linked to SAB1277c [crr] (relation type not given)
- SAB0648 [fruK] is linked to beta-D-Fructose 1,6-bisphosphate (relation type not given)
- N-Acetyl-D-glucosamine is linked to SAB1584c [nagE] (relation type not given)
- Maltose/D-Glucose is linked to the complex of SAB0181c [malX] + SAB1277c [crr] (relation type not given)
- D-Glucose/D-Glucoside is linked to glcA/glcB (relation type not given)
- Sucrose is linked to scrA/SAB0132 [scrA] (relation type not given)
- Arbutin/Salicin/Cellobiose is linked to SAB1277c [crr] (relation type not given)
- alpha,alpha-Trehalose is linked to the complex of SAB0423 [treB] + SAB1277c [crr] (relation type not given)
- N-Acetylmuramate is linked to SAB1277c [crr] (relation type not given)
- Galactitol is linked to the complex of SAB0185 [gatB] + SAB0186 [gatC] + SAB0184 [gatA] (relation type not given)
- Lactose is linked to the complex of lacE + lacF (relation type not given)
- Mannitol is linked to mtlF/mtlA (relation type not given)
- D-Mannose -> SAB2516 [manP] (phosphorylation)
- Ascorbate is linked to the complex of SAB0278c [ulaA] + SAB0280c [ulaC] + SAB0279c [ulaB] (relation type not given)

Genes
- ptsI (SAB0950): phosphoenolpyruvate-protein phosphatase [K08483; EC 2.7.3.9]
- ptsH (SAB0949): histidine-containing phosphocarrier protein [K02784]
- glcA (SAB0129c): phosphotransferase system enzyme II glucose-specific factor IIA [K20118; EC 2.7.1.199]
- glcB (SAB2412c): PTS system glucose-specific IIABC component [K20118; EC 2.7.1.199]
- SAB1277c: phosphotransferase system glucose-specific IIA component [K02777; EC 2.7.1.-]
- SAB1584c: PTS system N-acetylglucosamine-specific IIABC component [K02804; EC 2.7.1.193]
- SAB0181c: phosphotransferase system enzyme II [K02791; EC 2.7.1.199, 2.7.1.208]
- scrA (SAB2257c): PTS system sucrose-specific IIBC component [K02810; EC 2.7.1.211]
- SAB0132: PTS system sucrose-specific IIBC component [K02810; EC 2.7.1.211]
- SAB2200c: PTS system arbutin-like IIBC component [K02750; EC 2.7.1.208, 2.7.1.-]
- SAB0423: PTS system trehalose-specific IIBC component [K02819; EC 2.7.1.201]
- SAB2516: PTS system fructose-specific II component [K25814; EC 2.7.1.191]
- mtlF (SAB2038): PTS system mannitol-specific IIA component [K02798; EC 2.7.1.197]
- mtlA (SAB2036): PTS system mannitol-specific IIBC component [K02800; EC 2.7.1.197]
- lacF (SAB2072c): PTS system, lactose-specific IIA component [K02786; EC 2.7.1.207]
- lacE (SAB2071c): PTS system lactose-specific IIBC component [K02788; EC 2.7.1.207]
- SAB0184: probable phosphotransferase system enzyme [K02773; EC 2.7.1.200]
- SAB0185: phosphotransferase system galactitol-specific enzyme II, B component [K02774; EC 2.7.1.200]
- SAB0186: phosphotransferase system galactitol-specific enzyme II, C component [K02775]
- SAB0280c: probable PTS system component [K02821; EC 2.7.1.194]
- SAB0279c: probable PTS system component [K02822; EC 2.7.1.194]
- SAB0278c: probable membrane protein [K03475]
- fruA (SAB0649): fructose specific permease [K02770; EC 2.7.1.202]
- SAB0648: fructose 1-phosphate kinase [K00882; EC 2.7.1.56]
